Reactions with no subsystem in an organism or community that the file does not name (part 26 of 174)
Subsystem of irreversible_cochliobolus_maize_leaf_community (niazchebuet/mazie_CH), a genome-scale metabolic model of an organism or community that the file does not name. It holds 3767 reactions and 3447 genes.

752. (fwd) (MR00822[d]_FWD)
   Eicosanoyl-CoA + Malonyl-[Acyl-Carrier Protein] -> CO2 + CoA + 3-Oxo-Behenoyl-Acps  (d)
   Genes: GRMZM2G003190 or GRMZM2G012863 or GRMZM2G003190 or GRMZM2G168956 or GRMZM2G003190 or fae2 or GRMZM2G003190 or GRMZM2G111677 or GRMZM2G003190 or GRMZM5G854500 or GRMZM2G003190 or GRMZM2G151476 or GRMZM2G003190 or GRMZM2G152105 or GRMZM2G003190 or GRMZM2G104626 or GRMZM2G003190 or AC233893.1_FGP003 or GRMZM2G003190 or GRMZM2G036411 or GRMZM2G003190 or GRMZM2G060481 or GRMZM2G003190 or GRMZM2G393897 or GRMZM2G003190 or GRMZM2G108894 or GRMZM2G003190 or GRMZM2G072205 or GRMZM2G003190 or GRMZM2G135498 or GRMZM2G003190 or GRMZM2G168304 or GRMZM2G003190 or GRMZM2G160417 or GRMZM2G003190 or GRMZM2G156620 or GRMZM2G003190 or GRMZM2G477683 or GRMZM2G003190 or GRMZM2G007757 or GRMZM2G003190 or GRMZM2G569948 or GRMZM2G003190 or GRMZM5G894016 or GRMZM2G003190 or GRMZM2G003501 or GRMZM2G003190 or GRMZM2G062718 or GRMZM2G003190 or GRMZM2G409312 or GRMZM2G003190 or GRMZM2G022563 or GRMZM2G003190 or GRMZM2G124335 or GRMZM2G003190 or GRMZM2G445602 or GRMZM2G003190 or GRMZM2G164974 or GRMZM2G003190 or GRMZM2G149636 or GRMZM2G003190 or GRMZM2G003138 or GRMZM2G003190 or GRMZM2G063024 or GRMZM2G003190 or GRMZM2G380650 or GRMZM2G003190 or GRMZM2G167438 or GRMZM2G012863 or GRMZM2G168956 or GRMZM2G012863 or fae2 or GRMZM2G012863 or GRMZM2G111677 or GRMZM2G012863 or GRMZM5G854500 or GRMZM2G012863 or GRMZM2G151476 or GRMZM2G012863 or GRMZM2G152105 or GRMZM2G012863 or GRMZM2G104626 or GRMZM2G012863 or AC233893.1_FGP003 or GRMZM2G012863 or GRMZM2G036411 or GRMZM2G012863 or GRMZM2G060481 or GRMZM2G012863 or GRMZM2G393897 or GRMZM2G012863 or GRMZM2G108894 or GRMZM2G012863 or GRMZM2G072205 or GRMZM2G012863 or GRMZM2G135498 or GRMZM2G012863 or GRMZM2G168304 or GRMZM2G012863 or GRMZM2G160417 or GRMZM2G012863 or GRMZM2G156620 or GRMZM2G012863 or GRMZM2G477683 or GRMZM2G012863 or GRMZM2G007757 or GRMZM2G012863 or GRMZM2G569948 or GRMZM2G012863 or GRMZM5G894016 or GRMZM2G012863 or GRMZM2G003501 or GRMZM2G012863 or GRMZM2G062718 or GRMZM2G012863 or GRMZM2G409312 or GRMZM2G012863 or GRMZM2G022563 or GRMZM2G012863 or GRMZM2G124335 or GRMZM2G012863 or GRMZM2G445602 or GRMZM2G012863 or GRMZM2G164974 or GRMZM2G012863 or GRMZM2G149636 or GRMZM2G012863 or GRMZM2G003138 or GRMZM2G012863 or GRMZM2G063024 or GRMZM2G012863 or GRMZM2G380650 or GRMZM2G012863 or GRMZM2G167438 or GRMZM2G168956 or fae2 or GRMZM2G168956 or GRMZM2G111677 or GRMZM2G168956 or GRMZM5G854500 or GRMZM2G168956 or GRMZM2G151476 or GRMZM2G168956 or GRMZM2G152105 or GRMZM2G168956 or GRMZM2G104626 or GRMZM2G168956 or AC233893.1_FGP003 or GRMZM2G168956 or GRMZM2G036411 or GRMZM2G168956 or GRMZM2G060481 or GRMZM2G168956 or GRMZM2G393897 or GRMZM2G168956 or GRMZM2G108894 or GRMZM2G168956 or GRMZM2G072205 or GRMZM2G168956 or GRMZM2G135498 or GRMZM2G168956 or GRMZM2G168304 or GRMZM2G168956 or GRMZM2G160417 or GRMZM2G168956 or GRMZM2G156620 or GRMZM2G168956 or GRMZM2G477683 or GRMZM2G168956 or GRMZM2G007757 or GRMZM2G168956 or GRMZM2G569948 or GRMZM2G168956 or GRMZM5G894016 or GRMZM2G168956 or GRMZM2G003501 or GRMZM2G168956 or GRMZM2G062718 or GRMZM2G168956 or GRMZM2G409312 or GRMZM2G168956 or GRMZM2G022563 or GRMZM2G168956 or GRMZM2G124335 or GRMZM2G168956 or GRMZM2G445602 or GRMZM2G168956 or GRMZM2G164974 or GRMZM2G168956 or GRMZM2G149636 or GRMZM2G168956 or GRMZM2G003138 or GRMZM2G168956 or GRMZM2G063024 or GRMZM2G168956 or GRMZM2G380650 or GRMZM2G168956 or GRMZM2G167438 or fae2 or GRMZM2G111677 or fae2 or GRMZM5G854500 or fae2 or GRMZM2G151476 or fae2 or GRMZM2G152105 or fae2 or GRMZM2G104626 or fae2 or AC233893.1_FGP003 or fae2 or GRMZM2G036411 or fae2 or GRMZM2G060481 or fae2 or GRMZM2G393897 or fae2 or GRMZM2G108894 or fae2 or GRMZM2G072205 or fae2 or GRMZM2G135498 or fae2 or GRMZM2G168304 or fae2 or GRMZM2G160417 or fae2 or GRMZM2G156620 or fae2 or GRMZM2G477683 or fae2 or GRMZM2G007757 or fae2 or GRMZM2G569948 or fae2 or GRMZM5G894016 or fae2 or GRMZM2G003501 or fae2 or GRMZM2G062718 or fae2 or GRMZM2G409312 or fae2 or GRMZM2G022563 or fae2 or GRMZM2G124335 or fae2 or GRMZM2G445602 or fae2 or GRMZM2G164974 or fae2 or GRMZM2G149636 or fae2 or GRMZM2G003138 or fae2 or GRMZM2G063024 or fae2 or GRMZM2G380650 or fae2 or GRMZM2G167438 or GRMZM2G111677 or GRMZM5G854500 or GRMZM2G111677 or GRMZM2G151476 or GRMZM2G111677 or GRMZM2G152105 or GRMZM2G111677 or GRMZM2G104626 or GRMZM2G111677 or AC233893.1_FGP003 or GRMZM2G111677 or GRMZM2G036411 or GRMZM2G111677 or GRMZM2G060481 or GRMZM2G111677 or GRMZM2G393897 or GRMZM2G111677 or GRMZM2G108894 or GRMZM2G111677 or GRMZM2G072205 or GRMZM2G111677 or GRMZM2G135498 or GRMZM2G111677 or GRMZM2G168304 or GRMZM2G111677 or GRMZM2G160417 or GRMZM2G111677 or GRMZM2G156620 or GRMZM2G111677 or GRMZM2G477683 or GRMZM2G111677 or GRMZM2G007757 or GRMZM2G111677 or GRMZM2G569948 or GRMZM2G111677 or GRMZM5G894016 or GRMZM2G111677 or GRMZM2G003501 or GRMZM2G111677 or GRMZM2G062718 or GRMZM2G111677 or GRMZM2G409312 or GRMZM2G111677 or GRMZM2G022563 or GRMZM2G111677 or GRMZM2G124335 or GRMZM2G111677 or GRMZM2G445602 or GRMZM2G111677 or GRMZM2G164974 or GRMZM2G111677 or GRMZM2G149636 or GRMZM2G111677 or GRMZM2G003138 or GRMZM2G111677 or GRMZM2G063024 or GRMZM2G111677 or GRMZM2G380650 or GRMZM2G111677 or GRMZM2G167438 or GRMZM5G854500 or GRMZM2G151476 or GRMZM5G854500 or GRMZM2G152105 or GRMZM5G854500 or GRMZM2G104626 or GRMZM5G854500 or AC233893.1_FGP003 or GRMZM5G854500 or GRMZM2G036411 or GRMZM5G854500 or GRMZM2G060481 or GRMZM5G854500 or GRMZM2G393897 or GRMZM5G854500 or GRMZM2G108894 or GRMZM5G854500 or GRMZM2G072205 or GRMZM5G854500 or GRMZM2G135498 or GRMZM5G854500 or GRMZM2G168304 or GRMZM5G854500 or GRMZM2G160417 or GRMZM5G854500 or GRMZM2G156620 or GRMZM5G854500 or GRMZM2G477683 or GRMZM5G854500 or GRMZM2G007757 or GRMZM5G854500 or GRMZM2G569948 or GRMZM5G854500 or GRMZM5G894016 or GRMZM5G854500 or GRMZM2G003501 or GRMZM5G854500 or GRMZM2G062718 or GRMZM5G854500 or GRMZM2G409312 or GRMZM5G854500 or GRMZM2G022563 or GRMZM5G854500 or GRMZM2G124335 or GRMZM5G854500 or GRMZM2G445602 or GRMZM5G854500 or GRMZM2G164974 or GRMZM5G854500 or GRMZM2G149636 or GRMZM5G854500 or GRMZM2G003138 or GRMZM5G854500 or GRMZM2G063024 or GRMZM5G854500 or GRMZM2G380650 or GRMZM5G854500 or GRMZM2G167438 or GRMZM2G151476 or GRMZM2G152105 or GRMZM2G151476 or GRMZM2G104626 or GRMZM2G151476 or AC233893.1_FGP003 or GRMZM2G151476 or GRMZM2G036411 or GRMZM2G151476 or GRMZM2G060481 or GRMZM2G151476 or GRMZM2G393897 or GRMZM2G151476 or GRMZM2G108894 or GRMZM2G151476 or GRMZM2G072205 or GRMZM2G151476 or GRMZM2G135498 or GRMZM2G151476 or GRMZM2G168304 or GRMZM2G151476 or GRMZM2G160417 or GRMZM2G151476 or GRMZM2G156620 or GRMZM2G151476 or GRMZM2G477683 or GRMZM2G151476 or GRMZM2G007757 or GRMZM2G151476 or GRMZM2G569948 or GRMZM2G151476 or GRMZM5G894016 or GRMZM2G151476 or GRMZM2G003501 or GRMZM2G151476 or GRMZM2G062718 or GRMZM2G151476 or GRMZM2G409312 or GRMZM2G151476 or GRMZM2G022563 or GRMZM2G151476 or GRMZM2G124335 or GRMZM2G151476 or GRMZM2G445602 or GRMZM2G151476 or GRMZM2G164974 or GRMZM2G151476 or GRMZM2G149636 or GRMZM2G151476 or GRMZM2G003138 or GRMZM2G151476 or GRMZM2G063024 or GRMZM2G151476 or GRMZM2G380650 or GRMZM2G151476 or GRMZM2G167438 or GRMZM2G152105 or GRMZM2G104626 or GRMZM2G152105 or AC233893.1_FGP003 or GRMZM2G152105 or GRMZM2G036411 or GRMZM2G152105 or GRMZM2G060481 or GRMZM2G152105 or GRMZM2G393897 or GRMZM2G152105 or GRMZM2G108894 or GRMZM2G152105 or GRMZM2G072205 or GRMZM2G152105 or GRMZM2G135498 or GRMZM2G152105 or GRMZM2G168304 or GRMZM2G152105 or GRMZM2G160417 or GRMZM2G152105 or GRMZM2G156620 or GRMZM2G152105 or GRMZM2G477683 or GRMZM2G152105 or GRMZM2G007757 or GRMZM2G152105 or GRMZM2G569948 or GRMZM2G152105 or GRMZM5G894016 or GRMZM2G152105 or GRMZM2G003501 or GRMZM2G152105 or GRMZM2G062718 or GRMZM2G152105 or GRMZM2G409312 or GRMZM2G152105 or GRMZM2G022563 or GRMZM2G152105 or GRMZM2G124335 or GRMZM2G152105 or GRMZM2G445602 or GRMZM2G152105 or GRMZM2G164974 or GRMZM2G152105 or GRMZM2G149636 or GRMZM2G152105 or GRMZM2G003138 or GRMZM2G152105 or GRMZM2G063024 or GRMZM2G152105 or GRMZM2G380650 or GRMZM2G152105 or GRMZM2G167438 or GRMZM2G104626 or AC233893.1_FGP003 or GRMZM2G104626 or GRMZM2G036411 or GRMZM2G104626 or GRMZM2G060481 or GRMZM2G104626 or GRMZM2G393897 or GRMZM2G104626 or GRMZM2G108894 or GRMZM2G104626 or GRMZM2G072205 or GRMZM2G104626 or GRMZM2G135498 or GRMZM2G104626 or GRMZM2G168304 or GRMZM2G104626 or GRMZM2G160417 or GRMZM2G104626 or GRMZM2G156620 or GRMZM2G104626 or GRMZM2G477683 or GRMZM2G104626 or GRMZM2G007757 or GRMZM2G104626 or GRMZM2G569948 or GRMZM2G104626 or GRMZM5G894016 or GRMZM2G104626 or GRMZM2G003501 or GRMZM2G104626 or GRMZM2G062718 or GRMZM2G104626 or GRMZM2G409312 or GRMZM2G104626 or GRMZM2G022563 or GRMZM2G104626 or GRMZM2G124335 or GRMZM2G104626 or GRMZM2G445602 or GRMZM2G104626 or GRMZM2G164974 or GRMZM2G104626 or GRMZM2G149636 or GRMZM2G104626 or GRMZM2G003138 or GRMZM2G104626 or GRMZM2G063024 or GRMZM2G104626 or GRMZM2G380650 or GRMZM2G104626 or GRMZM2G167438 or AC233893.1_FGP003 or GRMZM2G036411 or AC233893.1_FGP003 or GRMZM2G060481 or AC233893.1_FGP003 or GRMZM2G393897 or AC233893.1_FGP003 or GRMZM2G108894 or AC233893.1_FGP003 or GRMZM2G072205 or AC233893.1_FGP003 or GRMZM2G135498 or AC233893.1_FGP003 or GRMZM2G168304 or AC233893.1_FGP003 or GRMZM2G160417 or AC233893.1_FGP003 or GRMZM2G156620 or AC233893.1_FGP003 or GRMZM2G477683 or AC233893.1_FGP003 or GRMZM2G007757 or AC233893.1_FGP003 or GRMZM2G569948 or AC233893.1_FGP003 or GRMZM5G894016 or AC233893.1_FGP003 or GRMZM2G003501 or AC233893.1_FGP003 or GRMZM2G062718 or AC233893.1_FGP003 or GRMZM2G409312 or AC233893.1_FGP003 or GRMZM2G022563 or AC233893.1_FGP003 or GRMZM2G124335 or AC233893.1_FGP003 or GRMZM2G445602 or AC233893.1_FGP003 or GRMZM2G164974 or AC233893.1_FGP003 or GRMZM2G149636 or AC233893.1_FGP003 or GRMZM2G003138 or AC233893.1_FGP003 or GRMZM2G063024 or AC233893.1_FGP003 or GRMZM2G380650 or AC233893.1_FGP003 or GRMZM2G167438 or GRMZM2G036411 or GRMZM2G060481 or GRMZM2G036411 or GRMZM2G393897 or GRMZM2G036411 or GRMZM2G108894 or GRMZM2G036411 or GRMZM2G072205 or GRMZM2G036411 or GRMZM2G135498 or GRMZM2G036411 or GRMZM2G168304 or GRMZM2G036411 or GRMZM2G160417 or GRMZM2G036411 or GRMZM2G156620 or GRMZM2G036411 or GRMZM2G477683 or GRMZM2G036411 or GRMZM2G007757 or GRMZM2G036411 or GRMZM2G569948 or GRMZM2G036411 or GRMZM5G894016 or GRMZM2G036411 or GRMZM2G003501 or GRMZM2G036411 or GRMZM2G062718 or GRMZM2G036411 or GRMZM2G409312 or GRMZM2G036411 or GRMZM2G022563 or GRMZM2G036411 or GRMZM2G124335 or GRMZM2G036411 or GRMZM2G445602 or GRMZM2G036411 or GRMZM2G164974 or GRMZM2G036411 or GRMZM2G149636 or GRMZM2G036411 or GRMZM2G003138 or GRMZM2G036411 or GRMZM2G063024 or GRMZM2G036411 or GRMZM2G380650 or GRMZM2G036411 or GRMZM2G167438 or GRMZM2G060481 or GRMZM2G393897 or GRMZM2G060481 or GRMZM2G108894 or GRMZM2G060481 or GRMZM2G072205 or GRMZM2G060481 or GRMZM2G135498 or GRMZM2G060481 or GRMZM2G168304 or GRMZM2G060481 or GRMZM2G160417 or GRMZM2G060481 or GRMZM2G156620 or GRMZM2G060481 or GRMZM2G477683 or GRMZM2G060481 or GRMZM2G007757 or GRMZM2G060481 or GRMZM2G569948 or GRMZM2G060481 or GRMZM5G894016 or GRMZM2G060481 or GRMZM2G003501 or GRMZM2G060481 or GRMZM2G062718 or GRMZM2G060481 or GRMZM2G409312 or GRMZM2G060481 or GRMZM2G022563 or GRMZM2G060481 or GRMZM2G124335 or GRMZM2G060481 or GRMZM2G445602 or GRMZM2G060481 or GRMZM2G164974 or GRMZM2G060481 or GRMZM2G149636 or GRMZM2G060481 or GRMZM2G003138 or GRMZM2G060481 or GRMZM2G063024 or GRMZM2G060481 or GRMZM2G380650 or GRMZM2G060481 or GRMZM2G167438 or GRMZM2G393897 or GRMZM2G108894 or GRMZM2G393897 or GRMZM2G072205 or GRMZM2G393897 or GRMZM2G135498 or GRMZM2G393897 or GRMZM2G168304 or GRMZM2G393897 or GRMZM2G160417 or GRMZM2G393897 or GRMZM2G156620 or GRMZM2G393897 or GRMZM2G477683 or GRMZM2G393897 or GRMZM2G007757 or GRMZM2G393897 or GRMZM2G569948 or GRMZM2G393897 or GRMZM5G894016 or GRMZM2G393897 or GRMZM2G003501 or GRMZM2G393897 or GRMZM2G062718 or GRMZM2G393897 or GRMZM2G409312 or GRMZM2G393897 or GRMZM2G022563 or GRMZM2G393897 or GRMZM2G124335 or GRMZM2G393897 or GRMZM2G445602 or GRMZM2G393897 or GRMZM2G164974 or GRMZM2G393897 or GRMZM2G149636 or GRMZM2G393897 or GRMZM2G003138 or GRMZM2G393897 or GRMZM2G063024 or GRMZM2G393897 or GRMZM2G380650 or GRMZM2G393897 or GRMZM2G167438 or GRMZM2G108894 or GRMZM2G072205 or GRMZM2G108894 or GRMZM2G135498 or GRMZM2G108894 or GRMZM2G168304 or GRMZM2G108894 or GRMZM2G160417 or GRMZM2G108894 or GRMZM2G156620 or GRMZM2G108894 or GRMZM2G477683 or GRMZM2G108894 or GRMZM2G007757 or GRMZM2G108894 or GRMZM2G569948 or GRMZM2G108894 or GRMZM5G894016 or GRMZM2G108894 or GRMZM2G003501 or GRMZM2G108894 or GRMZM2G062718 or GRMZM2G108894 or GRMZM2G409312 or GRMZM2G108894 or GRMZM2G022563 or GRMZM2G108894 or GRMZM2G124335 or GRMZM2G108894 or GRMZM2G445602 or GRMZM2G108894 or GRMZM2G164974 or GRMZM2G108894 or GRMZM2G149636 or GRMZM2G108894 or GRMZM2G003138 or GRMZM2G108894 or GRMZM2G063024 or GRMZM2G108894 or GRMZM2G380650 or GRMZM2G108894 or GRMZM2G167438 or GRMZM2G072205 or GRMZM2G135498 or GRMZM2G072205 or GRMZM2G168304 or GRMZM2G072205 or GRMZM2G160417 or GRMZM2G072205 or GRMZM2G156620 or GRMZM2G072205 or GRMZM2G477683 or GRMZM2G072205 or GRMZM2G007757 or GRMZM2G072205 or GRMZM2G569948 or GRMZM2G072205 or GRMZM5G894016 or GRMZM2G072205 or GRMZM2G003501 or GRMZM2G072205 or GRMZM2G062718 or GRMZM2G072205 or GRMZM2G409312 or GRMZM2G072205 or GRMZM2G022563 or GRMZM2G072205 or GRMZM2G124335 or GRMZM2G072205 or GRMZM2G445602 or GRMZM2G072205 or GRMZM2G164974 or GRMZM2G072205 or GRMZM2G149636 or GRMZM2G072205 or GRMZM2G003138 or GRMZM2G072205 or GRMZM2G063024 or GRMZM2G072205 or GRMZM2G380650 or GRMZM2G072205 or GRMZM2G167438 or GRMZM2G135498 or GRMZM2G168304 or GRMZM2G135498 or GRMZM2G160417 or GRMZM2G135498 or GRMZM2G156620 or GRMZM2G135498 or GRMZM2G477683 or GRMZM2G135498 or GRMZM2G007757 or GRMZM2G135498 or GRMZM2G569948 or GRMZM2G135498 or GRMZM5G894016 or GRMZM2G135498 or GRMZM2G003501 or GRMZM2G135498 or GRMZM2G062718 or GRMZM2G135498 or GRMZM2G409312 or GRMZM2G135498 or GRMZM2G022563 or GRMZM2G135498 or GRMZM2G124335 or GRMZM2G135498 or GRMZM2G445602 or GRMZM2G135498 or GRMZM2G164974 or GRMZM2G135498 or GRMZM2G149636 or GRMZM2G135498 or GRMZM2G003138 or GRMZM2G135498 or GRMZM2G063024 or GRMZM2G135498 or GRMZM2G380650 or GRMZM2G135498 or GRMZM2G167438 or GRMZM2G168304 or GRMZM2G160417 or GRMZM2G168304 or GRMZM2G156620 or GRMZM2G168304 or GRMZM2G477683 or GRMZM2G168304 or GRMZM2G007757 or GRMZM2G168304 or GRMZM2G569948 or GRMZM2G168304 or GRMZM5G894016 or GRMZM2G168304 or GRMZM2G003501 or GRMZM2G168304 or GRMZM2G062718 or GRMZM2G168304 or GRMZM2G409312 or GRMZM2G168304 or GRMZM2G022563 or GRMZM2G168304 or GRMZM2G124335 or GRMZM2G168304 or GRMZM2G445602 or GRMZM2G168304 or GRMZM2G164974 or GRMZM2G168304 or GRMZM2G149636 or GRMZM2G168304 or GRMZM2G003138 or GRMZM2G168304 or GRMZM2G063024 or GRMZM2G168304 or GRMZM2G380650 or GRMZM2G168304 or GRMZM2G167438 or GRMZM2G160417 or GRMZM2G156620 or GRMZM2G160417 or GRMZM2G477683 or GRMZM2G160417 or GRMZM2G007757 or GRMZM2G160417 or GRMZM2G569948 or GRMZM2G160417 or GRMZM5G894016 or GRMZM2G160417 or GRMZM2G003501 or GRMZM2G160417 or GRMZM2G062718 or GRMZM2G160417 or GRMZM2G409312 or GRMZM2G160417 or GRMZM2G022563 or GRMZM2G160417 or GRMZM2G124335 or GRMZM2G160417 or GRMZM2G445602 or GRMZM2G160417 or GRMZM2G164974 or GRMZM2G160417 or GRMZM2G149636 or GRMZM2G160417 or GRMZM2G003138 or GRMZM2G160417 or GRMZM2G063024 or GRMZM2G160417 or GRMZM2G380650 or GRMZM2G160417 or GRMZM2G167438 or GRMZM2G156620 or GRMZM2G477683 or GRMZM2G156620 or GRMZM2G007757 or GRMZM2G156620 or GRMZM2G569948 or GRMZM2G156620 or GRMZM5G894016 or GRMZM2G156620 or GRMZM2G003501 or GRMZM2G156620 or GRMZM2G062718 or GRMZM2G156620 or GRMZM2G409312 or GRMZM2G156620 or GRMZM2G022563 or GRMZM2G156620 or GRMZM2G124335 or GRMZM2G156620 or GRMZM2G445602 or GRMZM2G156620 or GRMZM2G164974 or GRMZM2G156620 or GRMZM2G149636 or GRMZM2G156620 or GRMZM2G003138 or GRMZM2G156620 or GRMZM2G063024 or GRMZM2G156620 or GRMZM2G380650 or GRMZM2G156620 or GRMZM2G167438 or GRMZM2G477683 or GRMZM2G007757 or GRMZM2G477683 or GRMZM2G569948 or GRMZM2G477683 or GRMZM5G894016 or GRMZM2G477683 or GRMZM2G003501 or GRMZM2G477683 or GRMZM2G062718 or GRMZM2G477683 or GRMZM2G409312 or GRMZM2G477683 or GRMZM2G022563 or GRMZM2G477683 or GRMZM2G124335 or GRMZM2G477683 or GRMZM2G445602 or GRMZM2G477683 or GRMZM2G164974 or GRMZM2G477683 or GRMZM2G149636 or GRMZM2G477683 or GRMZM2G003138 or GRMZM2G477683 or GRMZM2G063024 or GRMZM2G477683 or GRMZM2G380650 or GRMZM2G477683 or GRMZM2G167438 or GRMZM2G007757 or GRMZM2G569948 or GRMZM2G007757 or GRMZM5G894016 or GRMZM2G007757 or GRMZM2G003501 or GRMZM2G007757 or GRMZM2G062718 or GRMZM2G007757 or GRMZM2G409312 or GRMZM2G007757 or GRMZM2G022563 or GRMZM2G007757 or GRMZM2G124335 or GRMZM2G007757 or GRMZM2G445602 or GRMZM2G007757 or GRMZM2G164974 or GRMZM2G007757 or GRMZM2G149636 or GRMZM2G007757 or GRMZM2G003138 or GRMZM2G007757 or GRMZM2G063024 or GRMZM2G007757 or GRMZM2G380650 or GRMZM2G007757 or GRMZM2G167438 or GRMZM2G569948 or GRMZM5G894016 or GRMZM2G569948 or GRMZM2G003501 or GRMZM2G569948 or GRMZM2G062718 or GRMZM2G569948 or GRMZM2G409312 or GRMZM2G569948 or GRMZM2G022563 or GRMZM2G569948 or GRMZM2G124335 or GRMZM2G569948 or GRMZM2G445602 or GRMZM2G569948 or GRMZM2G164974 or GRMZM2G569948 or GRMZM2G149636 or GRMZM2G569948 or GRMZM2G003138 or GRMZM2G569948 or GRMZM2G063024 or GRMZM2G569948 or GRMZM2G380650 or GRMZM2G569948 or GRMZM2G167438 or GRMZM5G894016 or GRMZM2G003501 or GRMZM5G894016 or GRMZM2G062718 or GRMZM5G894016 or GRMZM2G409312 or GRMZM5G894016 or GRMZM2G022563 or GRMZM5G894016 or GRMZM2G124335 or GRMZM5G894016 or GRMZM2G445602 or GRMZM5G894016 or GRMZM2G164974 or GRMZM5G894016 or GRMZM2G149636 or GRMZM5G894016 or GRMZM2G003138 or GRMZM5G894016 or GRMZM2G063024 or GRMZM5G894016 or GRMZM2G380650 or GRMZM5G894016 or GRMZM2G167438 or GRMZM2G003501 or GRMZM2G062718 or GRMZM2G003501 or GRMZM2G409312 or GRMZM2G003501 or GRMZM2G022563 or GRMZM2G003501 or GRMZM2G124335 or GRMZM2G003501 or GRMZM2G445602 or GRMZM2G003501 or GRMZM2G164974 or GRMZM2G003501 or GRMZM2G149636 or GRMZM2G003501 or GRMZM2G003138 or GRMZM2G003501 or GRMZM2G063024 or GRMZM2G003501 or GRMZM2G380650 or GRMZM2G003501 or GRMZM2G167438 or GRMZM2G062718 or GRMZM2G409312 or GRMZM2G062718 or GRMZM2G022563 or GRMZM2G062718 or GRMZM2G124335 or GRMZM2G062718 or GRMZM2G445602 or GRMZM2G062718 or GRMZM2G164974 or GRMZM2G062718 or GRMZM2G149636 or GRMZM2G062718 or GRMZM2G003138 or GRMZM2G062718 or GRMZM2G063024 or GRMZM2G062718 or GRMZM2G380650 or GRMZM2G062718 or GRMZM2G167438 or GRMZM2G409312 or GRMZM2G022563 or GRMZM2G409312 or GRMZM2G124335 or GRMZM2G409312 or GRMZM2G445602 or GRMZM2G409312 or GRMZM2G164974 or GRMZM2G409312 or GRMZM2G149636 or GRMZM2G409312 or GRMZM2G003138 or GRMZM2G409312 or GRMZM2G063024 or GRMZM2G409312 or GRMZM2G380650 or GRMZM2G409312 or GRMZM2G167438 or GRMZM2G022563 or GRMZM2G124335 or GRMZM2G022563 or GRMZM2G445602 or GRMZM2G022563 or GRMZM2G164974 or GRMZM2G022563 or GRMZM2G149636 or GRMZM2G022563 or GRMZM2G003138 or GRMZM2G022563 or GRMZM2G063024 or GRMZM2G022563 or GRMZM2G380650 or GRMZM2G022563 or GRMZM2G167438 or GRMZM2G124335 or GRMZM2G445602 or GRMZM2G124335 or GRMZM2G164974 or GRMZM2G124335 or GRMZM2G149636 or GRMZM2G124335 or GRMZM2G003138 or GRMZM2G124335 or GRMZM2G063024 or GRMZM2G124335 or GRMZM2G380650 or GRMZM2G124335 or GRMZM2G167438 or GRMZM2G445602 or GRMZM2G164974 or GRMZM2G445602 or GRMZM2G149636 or GRMZM2G445602 or GRMZM2G003138 or GRMZM2G445602 or GRMZM2G063024 or GRMZM2G445602 or GRMZM2G380650 or GRMZM2G445602 or GRMZM2G167438 or GRMZM2G164974 or GRMZM2G149636 or GRMZM2G164974 or GRMZM2G003138 or GRMZM2G164974 or GRMZM2G063024 or GRMZM2G164974 or GRMZM2G380650 or GRMZM2G164974 or GRMZM2G167438 or GRMZM2G149636 or GRMZM2G003138 or GRMZM2G149636 or GRMZM2G063024 or GRMZM2G149636 or GRMZM2G380650 or GRMZM2G149636 or GRMZM2G167438 or GRMZM2G003138 or GRMZM2G063024 or GRMZM2G003138 or GRMZM2G380650 or GRMZM2G003138 or GRMZM2G167438 or GRMZM2G063024 or GRMZM2G380650 or GRMZM2G063024 or GRMZM2G167438 or GRMZM2G380650 or GRMZM2G167438

753. (fwd) (MR00784[d]_FWD)
   3-Oxo-Behenoyl-Acps + NADPH -> R-3-Hydroxybehenoyl-Acps + NADP  (d)
   Genes: GRMZM2G099696 or GRMZM5G853065 or GRMZM2G099696 or GRMZM2G141256 or GRMZM2G099696 or GRMZM2G043602 or GRMZM2G099696 or GRMZM2G351023 or GRMZM5G853065 or GRMZM2G141256 or GRMZM5G853065 or GRMZM2G043602 or GRMZM5G853065 or GRMZM2G351023 or GRMZM2G141256 or GRMZM2G043602 or GRMZM2G141256 or GRMZM2G351023 or GRMZM2G043602 or GRMZM2G351023

754. (rev) (MR00784[d]_REV)
   R-3-Hydroxybehenoyl-Acps + NADP -> 3-Oxo-Behenoyl-Acps + NADPH  (d)
   Genes: GRMZM2G099696 or GRMZM5G853065 or GRMZM2G099696 or GRMZM2G141256 or GRMZM2G099696 or GRMZM2G043602 or GRMZM2G099696 or GRMZM2G351023 or GRMZM5G853065 or GRMZM2G141256 or GRMZM5G853065 or GRMZM2G043602 or GRMZM5G853065 or GRMZM2G351023 or GRMZM2G141256 or GRMZM2G043602 or GRMZM2G141256 or GRMZM2G351023 or GRMZM2G043602 or GRMZM2G351023